Purine metabolism in Wolbachia endosymbiont strain TRS of Brugia malayi
Subsystem of KBase model GCF_000008385.1, a genome-scale metabolic model of Wolbachia endosymbiont strain TRS of Brugia malayi. It holds 25 reactions and 18 genes.
The model file names no subsystems; reactions are grouped by the subsystem or pathway that their identifiers have in BiGG, VMH, KEGG or MetaCyc, so a group may be only a fragment of its pathway.

- ATP + AMP + H+ <-> 2 ADP in the cytosol. ATP:AMP phosphotransferase (EC 2.7.4.3), encoded by WBM_RS01905.
- H+ + 5'-Phosphoribosyl-4-carboxy-5-aminoimidazole -> CO2 + AIR in the cytosol. 1-(5-Phospho-D-ribosyl)-5-amino-4-imidazolecarboxylate carboxy-lyase (EC 4.1.1.21), encoded by (WBM_RS02345 and WBM_RS00245) or WBM_RS00245 or WBM_RS02345.
- ATP + 5'-Phosphoribosylformylglycinamidine <-> ADP + Phosphate + H+ + AIR in the cytosol. 2-(Formamido)-N1-(5-phosphoribosyl)acetamidine cyclo-ligase (ADP-forming) (EC 6.3.3.1), encoded by WBM_RS01345.
- 5-Hydroxy-2-oxo-4-ureido-2,5-dihydro-1H-imidazole-5-carboxylate -> CO2 + (R)-Allantoin in the cytosol. rxn04457, no gene assigned.
- H2O + L-Glutamine + PRPP -> PPi + L-Glutamate + H+ + 5-Phosphoribosylamine in the cytosol. 5-phosphoribosylamine:diphosphate phospho-alpha-D-ribosyltransferase (glutamate-amidating) (EC 2.4.2.14), encoded by WBM_RS01495.
- ATP + Glycine + 5-Phosphoribosylamine -> ADP + Phosphate + H+ + GAR in the cytosol. 5-Phospho-D-ribosylamine:glycine ligase (ADP-forming) (EC 6.3.4.13), encoded by WBM_RS02760.
- 10-Formyltetrahydrofolate + GAR <-> H+ + Tetrahydrofolate + N-Formyl-GAR in the cytosol. 10-Formyltetrahydrofolate:5'-phosphoribosylglycinamide formyltransferase (EC 2.1.2.2), encoded by WBM_RS02505.
- 10-Formyltetrahydrofolate + AICAR <-> Tetrahydrofolate + FAICAR in the cytosol. 10-Formyltetrahydrofolate:5'-phosphoribosyl-5-amino-4-imidazolecarboxamide formyltransferase (EC 2.1.2.3), encoded by WBM_RS02455.
- H2O + IMP <-> FAICAR in the cytosol. IMP 1,2-hydrolase (decyclizing) (EC 2.1.2.3, 3.5.4.10), encoded by WBM_RS02455.
- H2O + ATP + L-Glutamine + N-Formyl-GAR -> ADP + Phosphate + L-Glutamate + H+ + 5'-Phosphoribosylformylglycinamidine in the cytosol. 5'-Phosphoribosylformylglycinamide:L-glutamine amido-ligase (ADP-forming) (EC 6.3.5.3), encoded by WBM_RS01375 and WBM_RS01595.
- ATP + GDP <-> ADP + GTP in the cytosol. ATP:GDP phosphotransferase (EC 2.7.4.6), encoded by WBM_RS04415.
- GTP + L-Aspartate + IMP -> Phosphate + GDP + 2 H+ + Adenylosuccinate in the cytosol. IMP:L-aspartate ligase (GDP-forming) (EC 6.3.4.4), encoded by WBM_RS01605.
- Adenylosuccinate <-> AMP + Fumarate in the cytosol. N6-(1,2-dicarboxyethyl)AMP AMP-lyase (fumarate-forming) (EC 4.3.2.2), encoded by WBM_RS02980.
- SAICAR <-> H+ + Fumarate + AICAR in the cytosol. 1-(5'-Phosphoribosyl)-5-amino-4-(N-succinocarboxamide)-imidazole AMP-lyase (EC 4.3.2.2), encoded by WBM_RS02980.
- ATP + H+ + dGMP <-> ADP + dGDP in the cytosol. ATP:(d)GMP phosphotransferase (EC 2.7.4.12, 2.7.4.8), encoded by WBM_RS03470.
- ATP + dGDP <-> ADP + dGTP in the cytosol. ATP:dGDP phosphotransferase (EC 2.7.4.6), encoded by WBM_RS04415.
- ATP + L-Aspartate + 5'-Phosphoribosyl-4-carboxy-5-aminoimidazole -> ADP + Phosphate + H+ + SAICAR in the cytosol. 1-(5-Phosphoribosyl)-5-amino-4-carboxyimidazole:L-aspartate ligase (ADP-forming) (EC 6.3.2.6), encoded by WBM_RS01350.
- ATP + IDP <-> ADP + ITP in the cytosol. ATP:IDP phosphotransferase (EC 2.7.4.6), encoded by WBM_RS04415.
- ADP + trdrd -> H2O + dADP + trdox in the cytosol. 2'-Deoxyadenosine 5'-diphosphate:oxidized-thioredoxin 2'-oxidoreductase (EC 1.17.4.1), encoded by WBM_RS01575 or WBM_RS04235.
- ATP + H+ + dAMP <-> ADP + dADP in the cytosol. ATP:dAMP phosphotransferase (EC 2.7.4.11, 2.7.4.3), encoded by WBM_RS01905.
- ATP + dADP <-> ADP + dATP in the cytosol. ATP:dADP phosphotransferase (EC 2.7.4.6), encoded by WBM_RS04415.
- H2O + NAD + IMP <-> NADH + H+ + XMP in the cytosol. IMP:NAD+ oxidoreductase (EC 1.1.1.205), encoded by WBM_RS03120.
- H2O + ATP + L-Glutamine + XMP -> PPi + AMP + L-Glutamate + 3 H+ + GMP in the cytosol. Xanthosine-5'-phosphate:L-glutamine amido-ligase (AMP-forming) (EC 6.3.5.2), no gene assigned.
- ATP + H+ + GMP <-> ADP + GDP in the cytosol. ATP:GMP phosphotransferase (EC 2.7.4.8), encoded by WBM_RS03470.
- GDP + trdrd -> H2O + dGDP + trdox in the cytosol. 2'-Deoxyguanosine 5'-diphosphate:oxidized-thioredoxin 2'-oxidoreductase (EC 1.17.4.1), encoded by WBM_RS01575 or WBM_RS04235.